One subsystem of AGORA2 Campylobacter coli 1417, a genome-scale metabolic model of Campylobacter coli 1417, version 2.01: 7 reactions and 9 genes.

reaction | equation | compartment | EC | gene rule | PMID
2,2-iminodipropanoate:NAD+ oxidoreductase (L-alanine-forming) | Alanopine + H2O + NAD+ <=> L-alanine + H+ + NADH + Pyruvate | cytosol | - | WP_002777362.1 | -
2,3-diaminopropanoate ammonia-lyase | 2,3-diaminopropionate + H2O <=> 2 Ammonium + Pyruvate | cytosol | - | WP_002780366.1 | -
Aminobutyraldehyde Dehydrogenase | 4-Aminobutanal + H2O + NAD+ => 4-Aminobutanoate + 2 H+ + NADH | cytosol | 1.2.1.-, 1.2.1.19, 1.2.1.3 | WP_002810620.1 or (WP_002783302.1 or CCO37_RS01360) or CCO37_RS04660 | -
4-Aminobutyraldehyde:nad[c]+ oxidoreductase | 4-Aminobutanal + H2O + NADP+ <=> 4-Aminobutanoate + 2 H+ + NADPH | cytosol | 1.2.1.3 | WP_002810620.1 | -
Aspartate 1-Decarboxylase | L-aspartate + H+ => beta-alanine + CO2 | cytosol | 4.1.1.11, 4.1.1.15 | 887293.3.961.peg | -
beta-Alanyl-CoA cmmonia-lyase | beta-Alanyl-CoA <=> H+ + Ammonium + acryloyl-CoA(4-) | cytosol | - | CCO37_RS03455 or WP_002784359.1 | -
Beta-Aminopropion Aldehyde:NAD+ Oxidoreductase | beta-Aminopropion aldehyde + H2O + NAD+ => beta-alanine + 2 H+ + NADH | cytosol | - | WP_002810620.1 or CCO37_RS04660 | -

Subsystem: Beta-alanine metabolism